Pathway: Methane metabolism - Bacillus sp. BD59S
KEGG pathway babd00680
Organism: Bacillus sp. BD59S (Prokaryotes > Bacteria > Bacilli > Bacillus)
The steps and any description are KEGG's general ones. This genome's genes are matched to them by orthology.
Only part of this genome's gene assignments is listed here.
Class: Metabolism > Energy metabolism

Methane is metabolized principally by methanotrophs and methanogens in the global carbon cycle. Methanotrophs consume methane as the only source of carbon, while methanogens produce methane as a metabolic byproduct. Methylotrophs, which are microorganisms that can obtain energy for growth by oxidizing one-carbon compounds, such as methanol and methane, are situated between methanotrophs and methanogens. Methanogens can obtain energy for growth by converting a limited number of substrates to methane under anaerobic conditions. Three types of methanogenic pathways are known: CO2 to methane, methanol to methane, and acetate to methane. Methanogens use 2-mercaptoethanesulfonate (CoM; coenzyme M) as the terminal methyl carrier in methanogenesis and have four enzymes for CoM biosynthesis. Coenzyme B-Coenzyme M heterodisulfide reductase (Hdr), requiring for the final reaction steps of methanogenic pathway, is divided into two types: cytoplasmic HdrABC in most methanogens and membrane-bound HdrED in Methanosarcina species. In methanotrophs and methyltrophs methane is oxidized to form formaldehyde, which is at the diverging point for further oxidation to CO2 for energy source and assimilation for biosynthesis. There are three pathways that convert formaldehyde to C2 or C3 compounds: serine pathway, ribulose monophosphate pathway, and xylulose monophosphate pathway. The first two pathways are found in prokaryotes and the third is found in yeast. As a special case of methylotrophs, various amines can be used as carbon sources in trimethylamine metabolism.

Reactions
  Glycine => L-Serine. 5,10-Methylenetetrahydrofolate + Glycine + H2O <=> Tetrahydrofolate + L-Serine (R00945, EC 2.1.2.1). Catalysed by glycine hydroxymethyltransferase: glyA (EKQ63_28040).
  Oxaloacetate => (S)-Malate. (S)-Malate + NAD+ <=> Oxaloacetate + NADH + H+ (R00342, EC 1.1.1.37). Catalysed by malate dehydrogenase: mdh (EKQ63_24425).
  Acetyl phosphate <=> Acetyl-CoA. Acetyl-CoA + Orthophosphate <=> CoA + Acetyl phosphate (R00230, EC 2.3.1.8). Catalysed by phosphate acetyltransferase: pta (EKQ63_28415).
  (2R)-3-Sulfolactate => 3-Sulfopyruvate. (2R)-3-Sulfolactate + NAD+ <=> 3-Sulfopyruvate + NADH + H+ (R07136, EC 1.1.1.37). Catalysed by malate dehydrogenase: mdh.
  D-Fructose 1,6-bisphosphate => D-Fructose 6-phosphate. D-Fructose 1,6-bisphosphate + H2O <=> D-Fructose 6-phosphate + Orthophosphate (R00762, EC 3.1.3.11). Catalysed by fructose-1,6-bisphosphatase II: glpX (EKQ63_26345), glpX (EKQ63_28125).
  D-Fructose 6-phosphate => D-Fructose 1,6-bisphosphate. ATP + D-Fructose 6-phosphate <=> ADP + D-Fructose 1,6-bisphosphate (R00756, EC 2.7.1.11). Catalysed by 6-phosphofructokinase 1: EKQ63_24465.
  3-Phosphonooxypyruvate => O-Phospho-L-serine. O-Phospho-L-serine + 2-Oxoglutarate <=> 3-Phosphonooxypyruvate + L-Glutamate (R04173, EC 2.6.1.52). Catalysed by phosphoserine aminotransferase: serC (EKQ63_17150).
  L-Serine => 5,10-Methylenetetrahydromethanopterin. L-Serine + 5,6,7,8-Tetrahydromethanopterin <=> 5,10-Methylenetetrahydromethanopterin + Glycine + H2O (R09099, EC 2.1.2.1). Catalysed by glycine hydroxymethyltransferase: glyA.
